Valine, leucine and isoleucine biosynthesis - Lachnospiraceae bacterium JLR.KK008
KEGG pathway lbp00290
Organism: Lachnospiraceae bacterium JLR.KK008 (Prokaryotes > Bacteria > Clostridia > unclassified Lachnospiraceae)
Projected from a reference pathway through KEGG orthologs, so not all of it need apply to this organism.
Only part of this genome's gene assignments is listed here.
Class: Metabolism > Amino acid metabolism

Valine/isoleucine biosynthesis, pyruvate => valine / 2-oxobutanoate => isoleucine (module M00019, complete in this genome)
1) Pyruvate => (S)-2-Acetolactate. (S)-2-Acetolactate + CO2 <=> 2 Pyruvate (R00226, EC 2.2.1.6). Catalysed by acetolactate synthase I/II/III large subunit: V1224_13000; acetolactate synthase I/III small subunit: ilvN (V1224_09030), ilvN (V1224_09035).
2) (S)-2-Acetolactate <=> 3-Hydroxy-3-methyl-2-oxobutanoic acid (R05071, EC 1.1.1.86). Catalysed by ketol-acid reductoisomerase: ilvC (V1224_09025).
3) 3-Hydroxy-3-methyl-2-oxobutanoic acid <=> (R)-2,3-Dihydroxy-3-methylbutanoate. (R)-2,3-Dihydroxy-3-methylbutanoate + NADP+ <=> 3-Hydroxy-3-methyl-2-oxobutanoic acid + NADPH + H+ (R04440, EC 1.1.1.86). Catalysed by ketol-acid reductoisomerase: ilvC.
* Alternative to steps 2-3: (S)-2-Acetolactate => (R)-2,3-Dihydroxy-3-methylbutanoate. (R)-2,3-Dihydroxy-3-methylbutanoate + NADP+ <=> (S)-2-Acetolactate + NADPH + H+ (R04439, EC 1.1.1.86). Catalysed by ketol-acid reductoisomerase: ilvC.
4) (R)-2,3-Dihydroxy-3-methylbutanoate => 3-Methyl-2-oxobutanoic acid. (R)-2,3-Dihydroxy-3-methylbutanoate <=> 3-Methyl-2-oxobutanoic acid + H2O (R04441, EC 4.2.1.9). Catalysed by dihydroxy-acid dehydratase: ilvD (V1224_03710), ilvD (V1224_08995).
5) 3-Methyl-2-oxobutanoic acid => L-Valine. Reaction R01214.
6) New starting compound: 2-Oxobutanoate => (S)-2-Aceto-2-hydroxybutanoate. Pyruvate + 2-Oxobutanoate <=> (S)-2-Aceto-2-hydroxybutanoate + CO2 (R08648, EC 2.2.1.6). Catalysed by acetolactate synthase I/II/III large subunit: V1224_13000; acetolactate synthase I/III small subunit: ilvN.
7) (S)-2-Aceto-2-hydroxybutanoate <=> (R)-3-Hydroxy-3-methyl-2-oxopentanoate (R05069, EC 1.1.1.86). Catalysed by ketol-acid reductoisomerase: ilvC.
8) (R)-3-Hydroxy-3-methyl-2-oxopentanoate <=> (R)-2,3-Dihydroxy-3-methylpentanoate. (R)-2,3-Dihydroxy-3-methylpentanoate + NADP+ <=> (R)-3-Hydroxy-3-methyl-2-oxopentanoate + NADPH + H+ (R05068, EC 1.1.1.86). Catalysed by ketol-acid reductoisomerase: ilvC.
9) (R)-2,3-Dihydroxy-3-methylpentanoate => (S)-3-Methyl-2-oxopentanoic acid. (R)-2,3-Dihydroxy-3-methylpentanoate <=> (S)-3-Methyl-2-oxopentanoic acid + H2O (R05070, EC 4.2.1.9). Catalysed by dihydroxy-acid dehydratase: ilvD.
10) (S)-3-Methyl-2-oxopentanoic acid => L-Isoleucine. Reaction R02199.

Leucine biosynthesis, 2-oxoisovalerate => 2-oxoisocaproate (module M00432, complete in this genome)
1) 3-Methyl-2-oxobutanoic acid + Acetyl-CoA => alpha-Isopropylmalate. alpha-Isopropylmalate + CoA <=> Acetyl-CoA + 3-Methyl-2-oxobutanoic acid + H2O (R01213, EC 2.3.3.13). Catalysed by 2-isopropylmalate synthase: leuA (V1224_13735).
2) alpha-Isopropylmalate <=> (2R,3S)-3-Isopropylmalate. alpha-Isopropylmalate <=> 2-Isopropylmaleate + H2O (R03968, EC 4.2.1.33). Catalysed by 3-isopropylmalate/(R)-2-methylmalate dehydratase large subunit: leuC (V1224_08205); 3-isopropylmalate/(R)-2-methylmalate dehydratase small subunit: leuD (V1224_08210). Then: (2R,3S)-3-Isopropylmalate <=> 2-Isopropylmaleate + H2O (R04001, EC 4.2.1.33). Catalysed by 3-isopropylmalate/(R)-2-methylmalate dehydratase large subunit: leuC; 3-isopropylmalate/(R)-2-methylmalate dehydratase small subunit: leuD.
3) (2R,3S)-3-Isopropylmalate => 4-Methyl-2-oxopentanoate. (2R,3S)-3-Isopropylmalate + NAD+ <=> (2S)-2-Isopropyl-3-oxosuccinate + NADH + H+ (R04426, EC 1.1.1.85). Catalysed by 3-isopropylmalate dehydrogenase: leuB (V1224_09000). Then: 4-Methyl-2-oxopentanoate + CO2 <=> (2S)-2-Isopropyl-3-oxosuccinate (R01652). Non-enzymatic.

Isoleucine biosynthesis, pyruvate => 2-oxobutanoate (module M00535, partly present)
1) Pyruvate => (R)-2-Methylmalate. Reaction R07399.
2) (R)-2-Methylmalate => 2-Methylmaleate. (R)-2-Methylmalate <=> 2-Methylmaleate + H2O (R03896, EC 4.2.1.35). Catalysed by 3-isopropylmalate/(R)-2-methylmalate dehydratase large subunit: leuC; 3-isopropylmalate/(R)-2-methylmalate dehydratase small subunit: leuD.
3) 2-Methylmaleate => D-erythro-3-Methylmalate. 2-Methylmaleate + H2O <=> D-erythro-3-Methylmalate (R03898, EC 4.2.1.35). Catalysed by 3-isopropylmalate/(R)-2-methylmalate dehydratase large subunit: leuC; 3-isopropylmalate/(R)-2-methylmalate dehydratase small subunit: leuD.
4) D-erythro-3-Methylmalate => 2-Oxobutanoate. 2-Oxobutanoate + CO2 + NADH + H+ <=> D-erythro-3-Methylmalate + NAD+ (R00994, EC 1.1.1.85). Catalysed by 3-isopropylmalate dehydrogenase: leuB.

Further reactions
* L-Threonine => 2-Oxobutanoate. L-Threonine <=> 2-Oxobutanoate + Ammonia (R00996, EC 4.3.1.19). Catalysed by threonine dehydratase: ilvA (V1224_07350).

Modules complete in this genome
* Valine/isoleucine biosynthesis, pyruvate => valine / 2-oxobutanoate => isoleucine (M00019)
* Isoleucine biosynthesis, threonine => 2-oxobutanoate => isoleucine (M00570)
* Leucine biosynthesis, 2-oxoisovalerate => 2-oxoisocaproate (M00432)
